A KEGG organism pathway
Organism: Candida tropicalis (Eukaryotes > Fungi > Ascomycetes > Pichiomycetes) (part 3 of 3)
Genes are placed on KEGG's reference pathway by orthology. The organism may not use every step.

[Further reactions]
- D-Ribulose 5-phosphate <=> D-Xylulose 5-phosphate (R01529, EC 5.1.3.1). Catalysed by ribulose-phosphate 3-epimerase: CTRG_04945.
- 4-Hydroxy-3-polyprenylbenzoate <=> 3,4-Dihydroxy-5-polyprenylbenzoate. 4-Hydroxy-3-polyprenylbenzoate + 2 Reduced [2Fe-2S] ferredoxin + Oxygen + 2 H+ <=> 3,4-Dihydroxy-5-polyprenylbenzoate + 2 Oxidized [2Fe-2S] ferredoxin + H2O (R08770, EC 1.14.15.45). Catalysed by 4-hydroxy-3-polyprenylbenzoate 5-hydroxylase / 2-methoxy-6-polyprenylphenol 4-hydroxylase: CTRG_04559.
- 3,4-Dihydroxy-5-polyprenylbenzoate <=> 3-Methoxy-4-hydroxy-5-polyprenylbenzoate. 3,4-Dihydroxy-5-polyprenylbenzoate + S-Adenosyl-L-methionine <=> 3-Methoxy-4-hydroxy-5-polyprenylbenzoate + S-Adenosyl-L-homocysteine (R08771, EC 2.1.1.114). Catalysed by polyprenyldihydroxybenzoate methyltransferase / 3-demethylubiquinol 3-O-methyltransferase: CTRG_02881.
- 3-Methoxy-4-hydroxy-5-polyprenylbenzoate <=> 2-Polyprenyl-6-methoxyphenol. 3-Methoxy-4-hydroxy-5-polyprenylbenzoate <=> 2-Polyprenyl-6-methoxyphenol + CO2 (R08772, EC 4.1.1.130). Catalysed by 4-hydroxy-3-methoxy-5-polyprenylbenzoate decarboxylase: CTRG_04779.
- 2-Polyprenyl-6-methoxyphenol <=> 2-Polyprenyl-6-methoxy-1,4-benzoquinone. 2-Polyprenyl-6-methoxyphenol + Oxygen <=> 2-Polyprenyl-6-methoxy-1,4-benzoquinone + H2O (R08773, EC 1.14.13.-). Catalysed by 4-hydroxy-3-polyprenylbenzoate 5-hydroxylase / 2-methoxy-6-polyprenylphenol 4-hydroxylase: CTRG_04559.
- 2-Polyprenyl-6-methoxy-1,4-benzoquinone <=> 2-Polyprenyl-3-methyl-6-methoxy-1,4-benzoquinone. 2-Polyprenyl-6-methoxy-1,4-benzoquinone + S-Adenosyl-L-methionine <=> 2-Polyprenyl-3-methyl-6-methoxy-1,4-benzoquinone + S-Adenosyl-L-homocysteine (R08774). Catalysed by 2-methoxy-6-polyprenyl-1,4-benzoquinol methylase: CTRG_01459.
- 2-Polyprenyl-3-methyl-6-methoxy-1,4-benzoquinone <=> 2-Polyprenyl-3-methyl-5-hydroxy-6-methoxy-1,4-benzoquinone. 2-Polyprenyl-3-methyl-6-methoxy-1,4-benzoquinone + Reduced acceptor + Oxygen <=> 2-Polyprenyl-3-methyl-5-hydroxy-6-methoxy-1,4-benzoquinone + Acceptor + H2O (R08775, EC 1.14.13.-). Catalysed by 3-demethoxyubiquinol 3-hydroxylase: CTRG_05382.
- 2-Polyprenyl-3-methyl-5-hydroxy-6-methoxy-1,4-benzoquinone <=> Ubiquinone. 2-Polyprenyl-3-methyl-5-hydroxy-6-methoxy-1,4-benzoquinone + S-Adenosyl-L-methionine <=> Ubiquinone + S-Adenosyl-L-homocysteine (R08781, EC 2.1.1.64). Catalysed by polyprenyldihydroxybenzoate methyltransferase / 3-demethylubiquinol 3-O-methyltransferase: CTRG_02881.
- D-Fructose 6-phosphate <=> D-Fructose 1,6-bisphosphate. ATP + D-Fructose 6-phosphate <=> ADP + D-Fructose 1,6-bisphosphate (R00756, EC 2.7.1.11). Catalysed by 6-phosphofructokinase 1: CTRG_05115, CTRG_06094.
- D-Fructose 1,6-bisphosphate <=> Glycerone phosphate + D-Glyceraldehyde 3-phosphate (R01068, EC 4.1.2.13). Catalysed by fructose-bisphosphate aldolase, class II: CTRG_00211.
- D-Glyceraldehyde 3-phosphate <=> Glycerone phosphate (R01015, EC 5.3.1.1). Catalysed by triosephosphate isomerase (TIM): CTRG_05608.
- D-Glyceraldehyde 3-phosphate <=> 3-Phospho-D-glyceroyl phosphate. D-Glyceraldehyde 3-phosphate + Orthophosphate + NAD+ <=> 3-Phospho-D-glyceroyl phosphate + NADH + H+ (R01061, EC 1.2.1.12). Catalysed by glyceraldehyde 3-phosphate dehydrogenase (phosphorylating): CTRG_05666.
- D-Glyceraldehyde 3-phosphate + D-Fructose 6-phosphate <=> D-Erythrose 4-phosphate + D-Xylulose 5-phosphate. D-Fructose 6-phosphate + D-Glyceraldehyde 3-phosphate <=> D-Erythrose 4-phosphate + D-Xylulose 5-phosphate (R01067, EC 2.2.1.1). Catalysed by transketolase: CTRG_03172.
- D-Glyceraldehyde 3-phosphate + Sedoheptulose 7-phosphate <=> D-Xylulose 5-phosphate + D-Ribose 5-phosphate. Sedoheptulose 7-phosphate + D-Glyceraldehyde 3-phosphate <=> D-Ribose 5-phosphate + D-Xylulose 5-phosphate (R01641, EC 2.2.1.1). Catalysed by transketolase: CTRG_03172.
- D-Ribose 5-phosphate <=> 5-Phospho-alpha-D-ribose 1-diphosphate. ATP + D-Ribose 5-phosphate <=> AMP + 5-Phospho-alpha-D-ribose 1-diphosphate (R01049, EC 2.7.6.1). Catalysed by ribose-phosphate pyrophosphokinase: CTRG_00218, CTRG_01399, CTRG_01674, CTRG_05248.
- D-Ribose 5-phosphate <=> D-Ribulose 5-phosphate (R01056, EC 5.3.1.6). Catalysed by ribose 5-phosphate isomerase A: CTRG_02166.
- D-Glyceraldehyde 3-phosphate + Sedoheptulose 7-phosphate <=> D-Erythrose 4-phosphate + D-Fructose 6-phosphate. Sedoheptulose 7-phosphate + D-Glyceraldehyde 3-phosphate <=> D-Erythrose 4-phosphate + D-Fructose 6-phosphate (R08575, EC 2.2.1.2). Catalysed by transaldolase: CTRG_00726.
- D-Fructose 6-phosphate <=> D-Fructose 1,6-bisphosphate. D-Fructose 1,6-bisphosphate + H2O <=> D-Fructose 6-phosphate + Orthophosphate (R00762, EC 3.1.3.11). Catalysed by fructose-1,6-bisphosphatase I: CTRG_05570.
- L-2-Aminoadipate <=> 2-Oxoadipate. L-2-Aminoadipate + 2-Oxoglutarate <=> 2-Oxoadipate + L-Glutamate (R01939, EC 2.6.1.39). Catalysed by aromatic amino acid aminotransferase I / 2-aminoadipate transaminase: CTRG_01079.
- 2-Oxoadipate <=> Glutaryl-CoA. 2-Oxoadipate + CoA + NAD+ <=> Glutaryl-CoA + CO2 + NADH + H+ (R01933, EC 1.2.1.-). Catalysed by dihydrolipoyl dehydrogenase: CTRG_03071; 2-oxoglutarate dehydrogenase E2 component (dihydrolipoamide succinyltransferase): CTRG_03072.
- L-2-Aminoadipate <=> L-2-Aminoadipate adenylate. L-2-Aminoadipate + ATP <=> L-2-Aminoadipate adenylate + Diphosphate (R03098, EC 1.2.1.95). Catalysed by L-2-aminoadipate reductase: CTRG_04682.
- L-2-Aminoadipate adenylate <=> alpha-Aminoadipoyl-S-acyl enzyme. L-2-Aminoadipate adenylate + Holo-Lys2 <=> alpha-Aminoadipoyl-S-acyl enzyme + AMP (R04863, EC 1.2.1.95). Catalysed by L-2-aminoadipate reductase: CTRG_04682.
- alpha-Aminoadipoyl-S-acyl enzyme <=> L-2-Aminoadipate 6-semialdehyde. alpha-Aminoadipoyl-S-acyl enzyme + NADPH + H+ <=> L-2-Aminoadipate 6-semialdehyde + Holo-Lys2 + NADP+ (R04390, EC 1.2.1.95). Catalysed by L-2-aminoadipate reductase: CTRG_04682.
- N6-(L-1,3-Dicarboxypropyl)-L-lysine <=> L-Lysine. N6-(L-1,3-Dicarboxypropyl)-L-lysine + NAD+ + H2O <=> L-Lysine + 2-Oxoglutarate + NADH + H+ (R00715, EC 1.5.1.7). Catalysed by saccharopine dehydrogenase (NAD+, L-lysine forming): CTRG_03875.
- L-2-Aminoadipate 6-semialdehyde <=> N6-(L-1,3-Dicarboxypropyl)-L-lysine. N6-(L-1,3-Dicarboxypropyl)-L-lysine + NADP+ + H2O <=> L-Glutamate + L-2-Aminoadipate 6-semialdehyde + NADPH + H+ (R02315, EC 1.5.1.10). Catalysed by saccharopine dehydrogenase (NADP+, L-glutamate forming): CTRG_05710.
- Cephalosporin C <=> (7R)-7-(5-Carboxy-5-oxopentanoyl)aminocephalosporinate. Cephalosporin C + H2O + Oxygen <=> (7R)-7-(5-Carboxy-5-oxopentanoyl)aminocephalosporinate + Ammonia + Hydrogen peroxide (R07400, EC 1.4.3.3). Catalysed by D-amino-acid oxidase: CTRG_04578, CTRG_05258.
- S-Adenosyl-L-methionine <=> S-Adenosylmethioninamine. S-Adenosyl-L-methionine + H+ <=> S-Adenosylmethioninamine + CO2 (R00178, EC 4.1.1.50). Catalysed by S-adenosylmethionine decarboxylase: CTRG_05287.
- L-Arginine <=> Urea + L-Ornithine. L-Arginine + H2O <=> L-Ornithine + Urea (R00551, EC 3.5.3.1). Catalysed by arginase: CTRG_06030.
- Urea <=> Urea-1-carboxylate. ATP + Urea + HCO3- <=> ADP + Orthophosphate + Urea-1-carboxylate (R00774, EC 6.3.4.6). Catalysed by urea carboxylase / allophanate hydrolase: CTRG_04692.
- Urea-1-carboxylate <=> CO2. Urea-1-carboxylate + H2O <=> 2 CO2 + 2 Ammonia (R00005, EC 3.5.1.54). Catalysed by urea carboxylase / allophanate hydrolase: CTRG_04692.
- Prephenate <=> 3-(4-Hydroxyphenyl)pyruvate. Prephenate + NADP+ <=> 3-(4-Hydroxyphenyl)pyruvate + CO2 + NADPH + H+ (R01730, EC 1.3.1.13). Catalysed by prephenate dehydrogenase (NADP+): CTRG_00228.
- Isocitrate <=> 2-Oxoglutarate. Isocitrate + NAD+ <=> 2-Oxoglutarate + CO2 + NADH + H+ (R00709, EC 1.1.1.41). Catalysed by isocitrate dehydrogenase (NAD+): CTRG_01317, CTRG_03395.
- Isocitrate <=> Oxalosuccinate. Isocitrate + NADP+ <=> Oxalosuccinate + NADPH + H+ (R01899, EC 1.1.1.42). Catalysed by isocitrate dehydrogenase: CTRG_00909, CTRG_01521.
- Oxalosuccinate <=> 2-Oxoglutarate. Oxalosuccinate <=> 2-Oxoglutarate + CO2 (R00268, EC 1.1.1.42). Catalysed by isocitrate dehydrogenase: CTRG_00909, CTRG_01521.
- (S)-Malate <=> Fumarate. (S)-Malate <=> Fumarate + H2O (R01082, EC 4.2.1.2). Catalysed by fumarate hydratase, class II: CTRG_05589.
- D-Glucose 1-phosphate <=> alpha-D-Glucose 6-phosphate (R00959, EC 5.4.2.2). Catalysed by phosphoglucomutase: CTRG_00819, CTRG_05613.
- alpha-D-Glucose 6-phosphate <=> beta-D-Glucose 6-phosphate (R02739, EC 5.1.3.15, 5.3.1.9). Catalysed by glucose-6-phosphate 1-epimerase: CTRG_05375; glucose-6-phosphate isomerase: CTRG_00601.
- beta-D-Glucose 6-phosphate <=> D-Glucono-1,5-lactone 6-phosphate. beta-D-Glucose 6-phosphate + NADP+ <=> D-Glucono-1,5-lactone 6-phosphate + NADPH + H+ (R02736, EC 1.1.1.363, 1.1.1.49). Catalysed by glucose-6-phosphate 1-dehydrogenase: CTRG_03250.
- D-Glucono-1,5-lactone 6-phosphate <=> 6-Phospho-D-gluconate. D-Glucono-1,5-lactone 6-phosphate + H2O <=> 6-Phospho-D-gluconate (R02035, EC 3.1.1.31). Catalysed by 6-phosphogluconolactonase: CTRG_00665, CTRG_02095.
- 6-Phospho-D-gluconate <=> D-Ribulose 5-phosphate. 6-Phospho-D-gluconate + NADP+ <=> D-Ribulose 5-phosphate + CO2 + NADPH + H+ (R01528, EC 1.1.1.44). Catalysed by 6-phosphogluconate dehydrogenase: CTRG_03660.
- 6-Phospho-D-gluconate <=> D-Ribulose 5-phosphate. 6-Phospho-D-gluconate + NAD+ <=> D-Ribulose 5-phosphate + CO2 + NADH + H+ (R10221, EC 1.1.1.343). Catalysed by 6-phosphogluconate dehydrogenase: CTRG_03660.
- beta-D-Glucose 6-phosphate <=> D-Glucono-1,5-lactone 6-phosphate. beta-D-Glucose 6-phosphate + NAD+ <=> D-Glucono-1,5-lactone 6-phosphate + NADH + H+ (R10907, EC 1.1.1.363). Catalysed by glucose-6-phosphate 1-dehydrogenase: CTRG_03250.
- alpha-D-Glucose 6-phosphate <=> beta-D-Fructose 6-phosphate (R02740, EC 5.3.1.9). Catalysed by glucose-6-phosphate isomerase: CTRG_00601.
- alpha-D-Glucose 6-phosphate <=> D-Fructose 6-phosphate (R13199, EC 5.3.1.9). Catalysed by glucose-6-phosphate isomerase: CTRG_00601.
- D-Glucose 1-phosphate <=> D-Glucose 6-phosphate (R08639, EC 5.4.2.2). Catalysed by phosphoglucomutase: CTRG_00819, CTRG_05613.
- D-Glucose 6-phosphate <=> D-Glucose. ATP + D-Glucose <=> ADP + D-Glucose 6-phosphate (R00299, EC 2.7.1.1). Catalysed by hexokinase: CTRG_00414, CTRG_03132, CTRG_03726.
- D-Gluconic acid <=> 6-Phospho-D-gluconate. ATP + D-Gluconic acid <=> ADP + 6-Phospho-D-gluconate (R01737, EC 2.7.1.12). Catalysed by gluconokinase: CTRG_01587.
- D-Glucose 6-phosphate <=> D-Fructose 6-phosphate (R00771, EC 5.3.1.9). Catalysed by glucose-6-phosphate isomerase: CTRG_00601.
- D-Glucose 6-phosphate <=> 1D-myo-Inositol 3-phosphate (R07324, EC 5.5.1.4). Catalysed by myo-inositol-1-phosphate synthase: CTRG_05828.
- Starch <=> D-Glucose 1-phosphate. Starch + Orthophosphate <=> Amylose + D-Glucose 1-phosphate (R02111, EC 2.4.1.1). Catalysed by glycogen phosphorylase: CTRG_04892; glycogen debranching enzyme: CTRG_03951.
- alpha,alpha-Trehalose <=> D-Glucose. alpha,alpha-Trehalose + H2O <=> 2 D-Glucose (R00010, EC 3.2.1.28). Catalysed by alpha,alpha-trehalase: CTRG_01020.
- L-Homoserine <=> O-Succinyl-L-homoserine. Succinyl-CoA + L-Homoserine <=> CoA + O-Succinyl-L-homoserine (R01777, EC 2.3.1.46). Catalysed by homoserine O-acetyltransferase/O-succinyltransferase: CTRG_00901.
- O-Succinyl-L-homoserine <=> Succinate + L-Cystathionine. O-Succinyl-L-homoserine + L-Cysteine <=> L-Cystathionine + Succinate (R03260, EC 2.5.1.48). Catalysed by cystathionine gamma-synthase: CTRG_04348.
- Succinate <=> Succinyl-CoA. GTP + Succinate + CoA <=> GDP + Orthophosphate + Succinyl-CoA (R00432, EC 6.2.1.4). Catalysed by succinyl-CoA synthetase alpha subunit: CTRG_04465; succinyl-CoA synthetase beta subunit: CTRG_00671.
- Succinate <=> Succinyl-CoA. ITP + Succinate + CoA <=> IDP + Orthophosphate + Succinyl-CoA (R00727, EC 6.2.1.4). Catalysed by succinyl-CoA synthetase alpha subunit: CTRG_04465; succinyl-CoA synthetase beta subunit: CTRG_00671.
- Succinate <=> Fumarate. Quinone + Succinate <=> Hydroquinone + Fumarate (R02164, EC 1.3.5.1). Catalysed by succinate dehydrogenase (ubiquinone) flavoprotein subunit: CTRG_03795, CTRG_04515; succinate dehydrogenase (ubiquinone) iron-sulfur subunit: CTRG_00535; succinate dehydrogenase (ubiquinone) cytochrome b560 subunit: CTRG_01263; succinate dehydrogenase (ubiquinone) membrane anchor subunit: CTRG_04772, CTRG_06134.
- L-Threonine <=> Glycine. L-Threonine <=> Glycine + Acetaldehyde (R00751, EC 4.1.2.48). Catalysed by threonine aldolase: CTRG_00533, CTRG_03299, CTRG_03338.
- L-Threonine <=> 2-Oxobutanoate. L-Threonine <=> 2-Oxobutanoate + Ammonia (R00996, EC 4.3.1.19). Catalysed by threonine dehydratase: CTRG_01490; L-serine/L-threonine ammonia-lyase: CTRG_01216, CTRG_02233.
- Fe-coproporphyrin III <=> Coproporphyrin III. Fe-coproporphyrin III + 2 H+ <=> Coproporphyrin III + Fe2+ (R11329, EC 4.99.1.9). Catalysed by protoporphyrin/coproporphyrin ferrochelatase: CTRG_01688.
- Aminofructose 6-phosphate <=> Iminoerythrose 4-phosphate. Aminofructose 6-phosphate + D-Ribose 5-phosphate <=> Iminoerythrose 4-phosphate + Sedoheptulose 7-phosphate (R06590, EC 2.2.1.1). Catalysed by transketolase: CTRG_03172.
- Cadaverine <=> 5-Aminopentanal. Cadaverine + H2O + Oxygen <=> 5-Aminopentanal + Ammonia + Hydrogen peroxide (R06740, EC 1.4.3.21). Catalysed by primary-amine oxidase: CTRG_01313, CTRG_01793.
- AMP <=> ADP. ADP + H2O <=> AMP + Orthophosphate (R00122, EC 3.6.1.5). Catalysed by Golgi apyrase: CTRG_04045.
- AMP <=> ADP. ATP + AMP <=> 2 ADP (R00127, EC 2.7.4.3). Catalysed by adenylate kinase: CTRG_02888; adenylate kinase: CTRG_04301.
- AMP <=> IMP. AMP + H2O <=> IMP + Ammonia (R00181, EC 3.5.4.6). Catalysed by AMP deaminase: CTRG_01184.
- IMP <=> 1-(5'-Phosphoribosyl)-5-formamido-4-imidazolecarboxamide. IMP + H2O <=> 1-(5'-Phosphoribosyl)-5-formamido-4-imidazolecarboxamide (R01127, EC 3.5.4.10). Catalysed by phosphoribosylaminoimidazolecarboxamide formyltransferase / IMP cyclohydrolase: CTRG_00373.
- IMP <=> Xanthosine 5'-phosphate. IMP + NAD+ + H2O <=> Xanthosine 5'-phosphate + NADH + H+ (R01130, EC 1.1.1.205). Catalysed by IMP dehydrogenase: CTRG_01783.
- Xanthosine 5'-phosphate <=> Xanthine. Xanthosine 5'-phosphate + Diphosphate <=> Xanthine + 5-Phospho-alpha-D-ribose 1-diphosphate (R02142, EC 2.4.2.8). Catalysed by hypoxanthine phosphoribosyltransferase: CTRG_01347.
- Xanthosine 5'-phosphate <=> Xanthosine. Xanthosine 5'-phosphate + H2O <=> Xanthosine + Orthophosphate (R02719, EC 3.1.3.5). Catalysed by 5'/3'-nucleotidase: CTRG_04132, CTRG_04138.
- Xanthosine <=> Xanthine. Xanthosine + Orthophosphate <=> Xanthine + alpha-D-Ribose 1-phosphate (R02297, EC 2.4.2.1). Catalysed by purine-nucleoside phosphorylase: CTRG_02598.
- AMP <=> ADP. Nucleoside triphosphate + AMP <=> NDP + ADP (R00333, EC 2.7.4.10). Catalysed by nucleoside-triphosphate--adenylate kinase: CTRG_04957.
- L-Asparagine <=> L-Aspartate. L-Asparagine + H2O <=> L-Aspartate + Ammonia (R00485, EC 3.5.1.1). Catalysed by L-asparaginase: CTRG_05830.
- Sulfate <=> Adenylyl sulfate. ATP + Sulfate <=> Diphosphate + Adenylyl sulfate (R00529, EC 2.7.7.4). Catalysed by sulfate adenylyltransferase: CTRG_03661.
- L-Asparagine <=> L-Aspartate. ATP + L-Aspartate + L-Glutamine + H2O <=> AMP + Diphosphate + L-Asparagine + L-Glutamate (R00578, EC 6.3.5.4). Catalysed by asparagine synthase (glutamine-hydrolysing): CTRG_01919.
- Ethanol <=> Acetaldehyde. Ethanol + NADP+ <=> Acetaldehyde + NADPH + H+ (R00746, EC 1.1.1.2). Catalysed by alcohol dehydrogenase (NADP+): CTRG_02797.
- Ethanol <=> Acetaldehyde. Ethanol + NAD+ <=> Acetaldehyde + NADH + H+ (R00754, EC 1.1.1.1). Catalysed by S-(hydroxymethyl)glutathione dehydrogenase / alcohol dehydrogenase: CTRG_05836; alcohol dehydrogenase, propanol-preferring: CTRG_00882, CTRG_01595, CTRG_05127, CTRG_05197, CTRG_05482, CTRG_06113.
- L-Leucine <=> 4-Methyl-2-oxopentanoate. L-Leucine + 2-Oxoglutarate <=> 4-Methyl-2-oxopentanoate + L-Glutamate (R01090, EC 2.6.1.42). Catalysed by branched-chain amino acid aminotransferase: CTRG_01575, CTRG_06204.
- Butanoyl-CoA <=> Crotonoyl-CoA. Butanoyl-CoA + FAD <=> FADH2 + Crotonoyl-CoA (R01175, EC 1.3.3.6, 1.3.8.7). Catalysed by acyl-CoA oxidase: CTRG_02374, CTRG_02377, CTRG_02721; acyl-CoA dehydrogenase: CTRG_05958.
- alpha-D-Glucose <=> beta-D-Glucose (R01602, EC 5.1.3.3). Catalysed by aldose 1-epimerase: CTRG_04618.
- beta-D-Glucose <=> beta-D-Glucose 6-phosphate. ATP + beta-D-Glucose <=> ADP + beta-D-Glucose 6-phosphate (R01600, EC 2.7.1.1). Catalysed by hexokinase: CTRG_00414, CTRG_03132, CTRG_03726.
- Apo-[acyl-carrier protein] <=> Acyl-carrier protein. CoA + Apo-[acyl-carrier protein] <=> Adenosine 3',5'-bisphosphate + Acyl-carrier protein (R01625, EC 2.7.8.7). Catalysed by holo-[acyl-carrier protein] synthase: CTRG_03412.
- alpha-D-Glucose <=> alpha-D-Glucose 6-phosphate. ATP + alpha-D-Glucose <=> ADP + alpha-D-Glucose 6-phosphate (R01786, EC 2.7.1.1). Catalysed by hexokinase: CTRG_00414, CTRG_03132, CTRG_03726.
- Homoisocitrate <=> 2-Oxoadipate. Homoisocitrate + NAD+ <=> 2-Oxoadipate + CO2 + NADH + H+ (R01934, EC 1.1.1.87). Catalysed by homoisocitrate dehydrogenase: CTRG_00945.
- 2-Hexaprenyl-3-methyl-5-hydroxy-6-methoxy-1,4-benzoquinone <=> Ubiquinone-6. 2-Hexaprenyl-3-methyl-5-hydroxy-6-methoxy-1,4-benzoquinone + S-Adenosyl-L-methionine <=> Ubiquinone-6 + S-Adenosyl-L-homocysteine (R02175, EC 2.1.1.64). Catalysed by polyprenyldihydroxybenzoate methyltransferase / 3-demethylubiquinol 3-O-methyltransferase: CTRG_02881.
- N-Acetylornithine <=> N-Acetyl-L-glutamate 5-semialdehyde. N-Acetylornithine + 2-Oxoglutarate <=> N-Acetyl-L-glutamate 5-semialdehyde + L-Glutamate (R02283, EC 2.6.1.11). Catalysed by acetylornithine aminotransferase: CTRG_02210.
- Prunasin <=> Mandelonitrile. Prunasin + H2O <=> Mandelonitrile + D-Glucose (R02558, EC 3.2.1.21). Catalysed by beta-glucosidase: CTRG_02132, CTRG_05925.
- (R,R)-Butane-2,3-diol <=> (R)-Acetoin. (R,R)-Butane-2,3-diol + NAD+ <=> (R)-Acetoin + NADH + H+ (R02946, EC 1.1.1.4). Catalysed by (R,R)-butanediol dehydrogenase / meso-butanediol dehydrogenase / diacetyl reductase: CTRG_00569, CTRG_00580, CTRG_04478.
- Prunasin <=> Amygdalin. Prunasin + D-Glucose <=> Amygdalin + H2O (R02985, EC 3.2.1.21). Catalysed by beta-glucosidase: CTRG_02132, CTRG_05925.
- (S)-2-Methylbutanoyl-CoA <=> 2-Methylbut-2-enoyl-CoA. (S)-2-Methylbutanoyl-CoA + Acceptor <=> 2-Methylbut-2-enoyl-CoA + Reduced acceptor (R03172, EC 1.3.8.7). Catalysed by acyl-CoA dehydrogenase: CTRG_05958.
- 5-Phosphoribosylamine <=> 5'-Phosphoribosylglycinamide. ATP + 5-Phosphoribosylamine + Glycine <=> ADP + Orthophosphate + 5'-Phosphoribosylglycinamide (R04144, EC 6.3.4.13). Catalysed by phosphoribosylamine--glycine ligase / phosphoribosylformylglycinamidine cyclo-ligase: CTRG_03987.
- 5'-Phosphoribosylglycinamide <=> 5'-Phosphoribosyl-N-formylglycinamide. 10-Formyltetrahydrofolate + 5'-Phosphoribosylglycinamide <=> Tetrahydrofolate + 5'-Phosphoribosyl-N-formylglycinamide (R04325, EC 2.1.2.2). Catalysed by phosphoribosylglycinamide formyltransferase: CTRG_01316.
- 5'-Phosphoribosyl-N-formylglycinamide <=> 2-(Formamido)-N1-(5'-phosphoribosyl)acetamidine. ATP + 5'-Phosphoribosyl-N-formylglycinamide + L-Glutamine + H2O <=> ADP + Orthophosphate + 2-(Formamido)-N1-(5'-phosphoribosyl)acetamidine + L-Glutamate (R04463, EC 6.3.5.3). Catalysed by phosphoribosylformylglycinamidine synthase: CTRG_00524.
- 2-(Formamido)-N1-(5'-phosphoribosyl)acetamidine <=> Aminoimidazole ribotide. ATP + 2-(Formamido)-N1-(5'-phosphoribosyl)acetamidine <=> ADP + Orthophosphate + Aminoimidazole ribotide (R04208, EC 6.3.3.1). Catalysed by phosphoribosylamine--glycine ligase / phosphoribosylformylglycinamidine cyclo-ligase: CTRG_03987.
- 1-(5-Phospho-D-ribosyl)-5-amino-4-imidazolecarboxylate <=> Aminoimidazole ribotide. 1-(5-Phospho-D-ribosyl)-5-amino-4-imidazolecarboxylate <=> Aminoimidazole ribotide + CO2 (R04209, EC 4.1.1.21). Catalysed by phosphoribosylaminoimidazole carboxylase: CTRG_02291.
- 1-(5-Phospho-D-ribosyl)-5-amino-4-imidazolecarboxylate <=> 1-(5'-Phosphoribosyl)-5-amino-4-(N-succinocarboxamide)-imidazole. ATP + 1-(5-Phospho-D-ribosyl)-5-amino-4-imidazolecarboxylate + L-Aspartate <=> ADP + Orthophosphate + 1-(5'-Phosphoribosyl)-5-amino-4-(N-succinocarboxamide)-imidazole (R04591, EC 6.3.2.6). Catalysed by phosphoribosylaminoimidazole-succinocarboxamide synthase: CTRG_02104.
- 1-(5'-Phosphoribosyl)-5-amino-4-(N-succinocarboxamide)-imidazole <=> 1-(5'-Phosphoribosyl)-5-amino-4-imidazolecarboxamide. 1-(5'-Phosphoribosyl)-5-amino-4-(N-succinocarboxamide)-imidazole <=> Fumarate + 1-(5'-Phosphoribosyl)-5-amino-4-imidazolecarboxamide (R04559, EC 4.3.2.2). Catalysed by adenylosuccinate lyase: CTRG_00627.
- 1-(5'-Phosphoribosyl)-5-amino-4-imidazolecarboxamide <=> 1-(5'-Phosphoribosyl)-5-formamido-4-imidazolecarboxamide. 10-Formyltetrahydrofolate + 1-(5'-Phosphoribosyl)-5-amino-4-imidazolecarboxamide <=> Tetrahydrofolate + 1-(5'-Phosphoribosyl)-5-formamido-4-imidazolecarboxamide (R04560, EC 2.1.2.3). Catalysed by phosphoribosylaminoimidazolecarboxamide formyltransferase / IMP cyclohydrolase: CTRG_00373.
- Homoisocitrate <=> (Z)-But-1-ene-1,2,4-tricarboxylate. Homoisocitrate <=> (Z)-But-1-ene-1,2,4-tricarboxylate + H2O (R04371, EC 4.2.1.36). Catalysed by homoaconitate hydratase: CTRG_03911.
- Lathosterol <=> 7-Dehydrocholesterol. Lathosterol + 2 Ferrocytochrome b5 + Oxygen + 2 H+ <=> 7-Dehydrocholesterol + 2 Ferricytochrome b5 + 2 H2O (R07215, EC 1.14.19.20). Catalysed by Delta7-sterol 5-desaturase: CTRG_04480.
- meso-2,3-Butanediol <=> (S)-Acetoin. meso-2,3-Butanediol + NAD+ <=> (S)-Acetoin + NADH + H+ (R10504, EC 1.1.1.-). Catalysed by (R,R)-butanediol dehydrogenase / meso-butanediol dehydrogenase / diacetyl reductase: CTRG_00569, CTRG_00580, CTRG_04478.
- Very-long-chain (3R)-3-hydroxyacyl-CoA <=> Very-long-chain 3-oxoacyl-CoA. Very-long-chain (3R)-3-hydroxyacyl-CoA + NADP+ <=> Very-long-chain 3-oxoacyl-CoA + NADPH + H+ (R10826, EC 1.1.1.330). Catalysed by 17beta-estradiol 17-dehydrogenase / very-long-chain 3-oxoacyl-CoA reductase: CTRG_00620.
- Very-long-chain (3R)-3-hydroxyacyl-CoA <=> Very-long-chain trans-2,3-dehydroacyl-CoA. Very-long-chain (3R)-3-hydroxyacyl-CoA <=> Very-long-chain trans-2,3-dehydroacyl-CoA + H2O (R10827, EC 4.2.1.134). Catalysed by very-long-chain (3R)-3-hydroxyacyl-CoA dehydratase: CTRG_05223, CTRG_05224.
- Very-long-chain trans-2,3-dehydroacyl-CoA <=> Very-long-chain acyl-CoA. Very-long-chain acyl-CoA + NADP+ <=> Very-long-chain trans-2,3-dehydroacyl-CoA + NADPH + H+ (R10828, EC 1.3.1.93). Catalysed by very-long-chain enoyl-CoA reductase: CTRG_04406.
- UDP-glucose <=> D-Glucose 1-phosphate. UTP + D-Glucose 1-phosphate <=> Diphosphate + UDP-glucose (R00289, EC 2.7.7.9). Catalysed by UTP--glucose-1-phosphate uridylyltransferase: CTRG_00517.
- UDP-glucose <=> Amylose. UDP-glucose + Amylose <=> UDP + Amylose (R00292, EC 2.4.1.11). Catalysed by glycogen synthase: CTRG_01001; glycogenin: CTRG_02219, CTRG_04437.
- D-Fructose <=> D-Fructose 6-phosphate. ATP + D-Fructose <=> ADP + D-Fructose 6-phosphate (R00760, EC 2.7.1.1). Catalysed by hexokinase: CTRG_00414, CTRG_03132, CTRG_03726.
- Sucrose <=> D-Fructose. Sucrose + H2O <=> D-Fructose + D-Glucose (R00801, EC 3.2.1.20). Catalysed by alpha-glucosidase: CTRG_03297, CTRG_06083.
- UDP-glucose <=> alpha,alpha'-Trehalose 6-phosphate. UDP-glucose + alpha-D-Glucose 6-phosphate <=> UDP + alpha,alpha'-Trehalose 6-phosphate (R02737, EC 2.4.1.15). Catalysed by trehalose 6-phosphate synthase: CTRG_00649; trehalose 6-phosphate synthase/phosphatase: CTRG_04790.
- alpha,alpha'-Trehalose 6-phosphate <=> alpha,alpha-Trehalose. alpha,alpha'-Trehalose 6-phosphate + H2O <=> alpha,alpha-Trehalose + Orthophosphate (R02778, EC 3.1.3.12). Catalysed by trehalose 6-phosphate synthase/phosphatase: CTRG_04790.
- Episterol + 2 Ferrocytochrome b5 + Oxygen + 2 H+ <=> 5,7,24(28)-Ergostatrienol + 2 Ferricytochrome b5 + 2 H2O (R07505). Catalysed by Delta7-sterol 5-desaturase: CTRG_04480.
- Enzyme N6-(dihydrolipoyl)lysine + NAD+ <=> Enzyme N6-(lipoyl)lysine + NADH + H+ (R07618, EC 1.8.1.4). Catalysed by dihydrolipoyl dehydrogenase: CTRG_03071.

[Other genes on the map]
- CTRG_00232: pyruvate decarboxylase [K01568; EC 4.1.1.1]
- CTRG_02361: pyruvate decarboxylase [K01568; EC 4.1.1.1]
- CTRG_03826: pyruvate decarboxylase [K01568; EC 4.1.1.1]
- CTRG_04327: predicted protein [K20247; EC 4.4.1.36]
- CTRG_04329: conserved hypothetical protein [K20247; EC 4.4.1.36]
- CTRG_02048: conserved hypothetical protein [K22337]

The pathway described above: Biosynthesis of secondary metabolites - Candida tropicalis
KEGG pathway ctp01110

[Modules complete in this genome]
- Valine/isoleucine biosynthesis, pyruvate => valine / 2-oxobutanoate => isoleucine (M00019)
- Shikimate pathway, phosphoenolpyruvate + erythrose-4P => chorismate (M00022)
- C10-C20 isoprenoid biosynthesis, non-plant eukaryotes (M00367)
- Histidine biosynthesis, PRPP => histidine (M00026)
- Glyoxylate cycle (M00012)
- Ergocalciferol biosynthesis, FPP => ergosterol/ergocalciferol (M00102)
- Threonine biosynthesis, aspartate => homoserine => threonine (M00018)
- C5 isoprenoid biosynthesis, mevalonate pathway (M00095)
- Leucine biosynthesis, 2-oxoisovalerate => 2-oxoisocaproate (M00432)
- Heme biosynthesis, animals and fungi, glycine => heme (M00868)
